Path2Models BMID000000142322: Glycosphingolipid biosynthesis - ganglio series
Organism: Propionibacterium avidum 44067
2 reactions and 1 gene.
The model assigns no subsystems; reactions are grouped by the KEGG pathway of their KEGG reaction, so a group may be only a fragment of its pathway. Arrows are two-way because the pipeline did not curate directions.

reaction | equation | compartment | EC | gene rule | PMID
(N-Acetylneuraminyl)-galactosylglucosylceramide N-acetylgalactosaminyltransferase | H(+) + UDP + beta-D-GalNAc-(1->4)-[alpha-Neu5Ac-(2->3)]-beta-D-Gal-(1->4)-beta-D-Glc-(1<->1')-Cer <-> UDP-N-acetyl-alpha-D-galactosamine + alpha-N-acetylneuraminyl-(2->3)-alpha-D-galactosyl-(1->4)-beta-D-glucosyl-(1<->1)-ceramide | intracellular | 2.4.1.165, 2.4.1.92 | PALO_RS10265 | -
N-Acetyl-D-galactosaminyl-(N-acetylneuraminyl)-D-galactosyl-D- glucosylceramide N-acetylhexosaminohydrolase | H2O + beta-D-GalNAc-(1->4)-[alpha-Neu5Ac-(2->3)]-beta-D-Gal-(1->4)-beta-D-Glc-(1<->1')-Cer <-> N-acetyl-D-galactosamine + alpha-N-acetylneuraminyl-(2->3)-alpha-D-galactosyl-(1->4)-beta-D-glucosyl-(1<->1)-ceramide | intracellular | 3.2.1.52 | PALO_RS10265 | -